Path2Models BMID000000142511: Pantothenate and CoA biosynthesis
Organism: Escherichia coli (strain ATCC 9637 / CCM 2024 / DSM 1116 / NCIMB 8666 / NRRL B-766 / W)
21 reactions and 45 genes.
The model assigns no subsystems; reactions are grouped by the KEGG pathway of their KEGG reaction, so a group may be only a fragment of its pathway. Arrows are two-way because the pipeline did not curate directions.

- H2O + 5,6-dihydrouracil <=> H(+) + N-carbamoyl-beta-alaninate in the intracellular. 5,6-Dihydrouracil amidohydrolase (EC 3.5.2.2), encoded by WFL_15265.
- H(+) + 2 pyruvate <=> CO(2) + 2-acetyllactate in the intracellular. pyruvate:pyruvate acetaldehydetransferase (decarboxylating) (EC 2.2.1.6, 4.1.3.18), encoded by WFL_00375 or WFL_00380 or WFL_19390 or WFL_19395 or WFL_19850 or WFL_19855 or MetaCyc_GJE5_77_MONOMER or MetaCyc_GJE5_78_MONOMER or MetaCyc_GJE5_3958_MONOMER or MetaCyc_GJE5_3959_MONOMER or MetaCyc_GJE5_4057_MONOMER or MetaCyc_GJE5_4058_MONOMER.
- H(+) + 2-acetyllactate + NADPH <=> NADP(+) + 2,3-dihydroxy-3-methylbutanoate in the intracellular. 2,3-Dihydroxy-3-methylbutanoate:NADP+ oxidoreductase (isomerizing) (EC 1.1.1.86), encoded by WFL_19880 or MetaCyc_GJE5_4063_MONOMER.
- 2,3-dihydroxy-3-methylbutanoate <=> H2O + 3-methyl-2-oxobutanoate in the intracellular. 2,3-Dihydroxy-3-methylbutanoate hydro-lyase (EC 4.2.1.9), encoded by WFL_19865 or MetaCyc_GJE5_4060_MONOMER.
- 3-methyl-2-oxobutanoate + L-glutamate <=> L-valine zwitterion + 2-oxoglutarate in the intracellular. L-Valine:2-oxoglutarate aminotransferase (EC 2.6.1.42, 2.6.1.6), encoded by WFL_19860 or WFL_12130 or WFL_18780 or MetaCyc_GJE5_4059_MONOMER.
- (6R)-5,10-methylenetetrahydrofolate + H2O + 3-methyl-2-oxobutanoate <=> (6S)-5,6,7,8-tetrahydrofolate + 2-dehydropantoate in the intracellular. 5,10-Methylenetetrahydrofolate:3-methyl-2-oxobutanoate hydroxymethyltransferase (EC 2.1.2.11), encoded by WFL_00645 or MetaCyc_GJE5_131_MONOMER.
- H(+) + NADPH + 2-dehydropantoate <=> NADP(+) + (R)-pantoate in the intracellular. (R)-Pantoate:NADP+ 2-oxidoreductase (EC 1.1.1.169), encoded by WFL_02445 or MetaCyc_GJE5_493_MONOMER.
- H(+) + diphosphate(3-) + AMP + (R)-pantothenate <=> beta-alanine zwitterion + ATP + (R)-pantoate in the intracellular. (R)-Pantoate:beta-alanine ligase (AMP-forming) (EC 6.3.2.1), encoded by WFL_00640 or MetaCyc_GJE5_130_MONOMER.
- H(+) + L-aspartate(1-) <=> CO(2) + beta-alanine zwitterion in the intracellular. L-aspartate 1-carboxy-lyase (beta-alanine-forming) (EC 4.1.1.11, 4.1.1.15), encoded by WFL_07935 or WFL_18460 or WFL_00630 or MetaCyc_GJE5_128_MONOMER.
- H2O + (R)-pantothenate <=> beta-alanine zwitterion + (R)-pantoate in the intracellular. Pantothenate amidohydrolase (EC 3.5.1.22), encoded by WFL_00640.
- H(+) + N-[(R)-4-phosphonatopantothenoyl]-L-cysteinate <=> CO(2) + D-pantetheine 4'-phosphate in the intracellular. N-[(R)-4'-Phosphopantothenoyl]-L-cysteine carboxy-lyase (EC 4.1.1.36), encoded by WFL_19135 or MetaCyc_GJE5_3905_MONOMER.
- H2O + holo-[acyl-carrier protein] <=> apo-[acyl-carrier protein] + D-pantetheine 4'-phosphate in the intracellular. [Acyl-carrier-protein] 4'-pantetheine-phosphohydrolase (EC 3.1.4.14), encoded by WFL_02335 or MetaCyc_GJE5_472_MONOMER.
- CoA + apo-[acyl-carrier protein] <=> adenosine 3',5'-bisphosphate + holo-[acyl-carrier protein] in the intracellular. CoA:apo-[acyl-carrier-protein] pantetheinephosphotransferase (EC 2.7.8.-, 2.7.8.7), encoded by WFL_13660 or WFL_18250 or MetaCyc_GJE5_2787_MONOMER or MetaCyc_GJE5_3726_MONOMER.
- H(+) + D-pantetheine 4'-phosphate + ADP <=> pantetheine + ATP in the intracellular. ATP:pantothenate 4'-phosphotransferase (EC 2.7.1.33, 2.7.1.34), encoded by WFL_21105.
- H(+) + ATP + D-pantetheine 4'-phosphate <=> diphosphate(3-) + 3'-dephospho-CoA(2-) in the intracellular. ATP:pantetheine-4'-phosphate adenylyltransferase (EC 2.7.7.3), encoded by WFL_19110 or MetaCyc_GJE5_3900_MONOMER.
- H(+) + CoA + ADP <=> ATP + 3'-dephospho-CoA(2-) in the intracellular. ATP:dephospho-CoA 3'-phosphotransferase (EC 2.7.1.24), encoded by WFL_00495 or MetaCyc_GJE5_101_MONOMER.
- H2O + 3'-dephospho-CoA(2-) <=> 2 H(+) + AMP + D-pantetheine 4'-phosphate in the intracellular. Dephospho-CoA nucleotidohydrolase (EC 3.6.1.9), encoded by WFL_19110.
- H(+) + diphosphate(3-) + AMP + N-[(R)-4-phosphonatopantothenoyl]-L-cysteinate <=> ATP + (R)-4'-phosphopantothenate + L-cysteine zwitterion in the intracellular. (R)-4'-Phosphopantothenate:L-cysteine ligase (EC 6.3.2.5), encoded by WFL_19135.
- (R)-4'-phosphopantothenate + L-cysteine zwitterion + CTP(3-) <=> H(+) + diphosphate(3-) + CMP + N-[(R)-4-phosphonatopantothenoyl]-L-cysteinate in the intracellular. (R)-4'-Phosphopantothenate:L-cysteine ligase (EC 6.3.2.5), encoded by WFL_19135 or MetaCyc_GJE5_3905_MONOMER.
- H(+) + N-[(R)-4-phosphonatopantothenoyl]-L-cysteinate + ADP <=> ATP + N-[(R)-pantothenoyl]-L-cysteinate in the intracellular. ATP:pantothenate 4'-phosphotransferase (EC 2.7.1.33), encoded by WFL_21105.
- H(+) + (R)-4'-phosphopantothenate + ADP <=> ATP + (R)-pantothenate in the intracellular. ATP:pantothenate 4'-phosphotransferase (EC 2.7.1.33), encoded by WFL_21105 or MetaCyc_GJE5_4321_MONOMER.

Genes: WFL_15265, WFL_19860, WFL_12130, WFL_18780, MetaCyc_GJE5_4059_MONOMER, WFL_19865, MetaCyc_GJE5_4060_MONOMER, WFL_00375, WFL_00380, WFL_19390, WFL_19395, WFL_19850, WFL_19855, MetaCyc_GJE5_77_MONOMER, MetaCyc_GJE5_78_MONOMER, MetaCyc_GJE5_3958_MONOMER, MetaCyc_GJE5_3959_MONOMER, MetaCyc_GJE5_4057_MONOMER, MetaCyc_GJE5_4058_MONOMER, WFL_00640, MetaCyc_GJE5_130_MONOMER, WFL_07935, WFL_18460, WFL_00630, MetaCyc_GJE5_128_MONOMER, WFL_00495, MetaCyc_GJE5_101_MONOMER, WFL_13660, WFL_18250, MetaCyc_GJE5_2787_MONOMER, MetaCyc_GJE5_3726_MONOMER, WFL_02335, MetaCyc_GJE5_472_MONOMER, WFL_21105, WFL_19135, MetaCyc_GJE5_3905_MONOMER, MetaCyc_GJE5_4321_MONOMER, WFL_02445, MetaCyc_GJE5_493_MONOMER, WFL_00645, MetaCyc_GJE5_131_MONOMER, WFL_19880, MetaCyc_GJE5_4063_MONOMER, WFL_19110, MetaCyc_GJE5_3900_MONOMER